One subsystem of akk_GCF_000020225.1 (Zhangjyfree/fast-mic-manuscript), a genome-scale metabolic model of an organism or community that the file does not name: 3 reactions and 4 genes.

1. O-acetyl-L-homoserine:methanethiol 3-amino-3-carboxypropyltransferase, EC 2.5.1.49
   MTTL + O-Acetyl-L-homoserine -> H+ + L-Methionine + Acetate  (cytosol)
   Genes: NC_010655_1_2020 or NC_010655_1_795

2. O-acetyl-L-homoserine:hydrogen sulfide S-(3-amino-3-carboxypropyl)transferase, EC 2.5.1.49
   O-Acetyl-L-homoserine + H2S -> Homocysteine + Acetate  (cytosol)
   Genes: NC_010655_1_2020 or NC_010655_1_795

3. O3-acetyl-L-serine:thiosulfate 2-amino-2-carboxyethyltransferase (reducing, L-cysteine-forming), EC 2.5.1.49
   O-Acetyl-L-serine + H2S2O3 + trdrd -> H+ + Acetate + L-Cysteine + Sulfite + trdox  (cytosol)
   Genes: NC_010655_1_1303 or NC_010655_1_2020 or NC_010655_1_2021 or NC_010655_1_795

Subsystem: L-homocysteine biosynthesis